Organism: Bos taurus
Category: Metabolic
Propagated by homology from PW042531

## Summary
A triglyceride (TG, triacylglycerol, TAG, or triacylglyceride) is an ester derived from glycerol and three fatty acids. Triglycerides are the main constituents of body fat in humans and other animals, as well as vegetable fat. They are also present in the blood to enable the bidirectional transference of adipose fat and blood glucose from the liver, and are a major component of human skin oils (Wikipedia). De novo biosynthesis of triglycerides is also known as the phosphatidic acid pathway, and it is mainly associated with the liver and adipose tissue. All membrane-localized enzymes are coloured dark green in the image. First, dihydroxyacetone phosphate (or glycerone phosphate) from glycolysis is used by the cytosolic enzyme glycerol-3-phosphate dehydrogenase [NAD(+)] to synthesize sn-glycerol 3-phosphate. Second, the mitochondrial outer membrane enzyme glycerol-3-phosphate acyltransferase esterifies an acyl-group to the sn-1 position of sn-glycerol 3-phosphate to form 1-acyl-sn-glycerol 3-phosphate (lysophosphatidic acid or LPA). The next three steps are localized to the endoplasmic reticulum membrane. The enzyme 1-acyl-sn-glycerol-3-phosphate acyltransferase converts LPA into phosphatidic acid (1,2-diacyl-sn-glycerol 3-phosphate) by esterifying an acyl-group to the sn-2 position of the glycerol backbone. Next, magnesium-dependent phosphatidate phosphatase catalyzes the conversion of phosphatidic acid into diacylglycerol. Last, the enzyme diacylglycerol O-acyltransferase synthesizes triacylglycerol from diacylglycerol and a fatty acyl-CoA.

## Steps
1. NADH + Dihydroxyacetone phosphate + Hydrogen Ion => NAD + Glycerol 3-phosphate; enzyme: Glycerol-3-phosphate dehydrogenase [NAD(+)], cytoplasmic (GPD1)
2. Isodocosanoyl-CoA + Glycerol 3-phosphate => Coenzyme A + LPA(i-22:0/0:0); enzyme: Dihydroxyacetone phosphate acyltransferase (GNPAT)
3. Transport: LPA(i-22:0/0:0) [Mitochondrial Outer Membrane] => LPA(i-22:0/0:0) [Endoplasmic Reticulum Membrane]
4. LPA(i-22:0/0:0) + Lauroyl-CoA => Coenzyme A + PA(i-22:0/12:0); enzyme: 1-acyl-sn-glycerol-3-phosphate acyltransferase alpha (AGPAT1)
5. Water + PA(i-22:0/12:0) => DG(i-22:0/12:0/0:0) + Phosphate; enzyme: Lipin 1 (LPIN1)
6. Isotridecanoyl-CoA + DG(i-22:0/12:0/0:0) => Coenzyme A + TG(i-22:0/12:0/i-13:0); enzyme: Diacylglycerol O-acyltransferase 1 (DGAT1)

## Linked pathways
Glycolysis via Dihydroxyacetone phosphate

## Proteins
Glycerol-3-phosphate dehydrogenase [NAD(+)], cytoplasmic (GPD1, Q5EA88); Dihydroxyacetone phosphate acyltransferase (GNPAT, A4IF87); Lipin 1 (LPIN1, E1BPE8); Diacylglycerol O-acyltransferase 1 (DGAT1, Q8MK44); 1-acyl-sn-glycerol-3-phosphate acyltransferase alpha (AGPAT1, Q95JH2)

## Metabolites
Coenzyme A; DG(i-22:0/12:0/0:0); Dihydroxyacetone phosphate; Glycerol 3-phosphate; Hydrogen Ion; Isodocosanoyl-CoA; Isotridecanoyl-CoA; LPA(i-22:0/0:0); Lauroyl-CoA; NAD; NADH; PA(i-22:0/12:0); Phosphate; TG(i-22:0/12:0/i-13:0); Water

## References
PMID 8944226

Pathway: De Novo Triacylglycerol Biosynthesis TG(i-22:0/12:0/i-13:0) (SMP0111497, PW112540)